One subsystem of Path2Models BMID000000140720, a genome-scale metabolic model of Mycobacterium bovis (strain BCG / Pasteur 1173P2): 27 reactions and 69 genes.
The model assigns no subsystems; reactions are grouped by the KEGG pathway of their KEGG reaction, so a group may be only a fragment of its pathway. Arrows are two-way because the pipeline did not curate directions.

reaction | equation | compartment | EC | gene rule | PMID
succinyl-CoA:acetoacetate CoA-transferase | acetoacetate + succinyl-CoA(5-) ⇌ acetoacetyl-CoA(4-) + succinate(2-) | intracellular | 2.8.3.5 | BCG_2523c or BCG_2524c | -
Acetyl-CoA:acetyl-CoA C-acetyltransferase | CoA + acetoacetyl-CoA(4-) ⇌ 2 acetyl-CoA(4-) | intracellular | 2.3.1.16, 2.3.1.9 | BCG_0281 or BCG_0911 or BCG_0966c or BCG_1132c or BCG_1197 or BCG_1385 or BCG_1903 or BCG_3587 or BCG_3610 or BCG_3620c | -
acetyl-CoA:propanoyl-CoA 2-C-acetyltransferase | CoA + 2-methylacetoacetyl-CoA(4-) ⇌ acetyl-CoA(4-) + propionyl-CoA(4-) | intracellular | 2.3.1.16, 2.3.1.9 | BCG_2808c | -
Propanoyl-CoA:carbon-dioxide ligase (ADP-forming) | H(+) + (S)-methylmalonyl-CoA(5-) + ADP + phosphate ⇌ ATP + bicarbonate + propionyl-CoA(4-) | intracellular | 6.4.1.3 | BCG_1027c or BCG_3309 | -
3-Methylcrotonoyl-CoA:carbon-dioxide ligase (ADP-forming) | H(+) + ADP + phosphate + 3-methylglutaconyl-CoA ⇌ ATP + 3-methylbut-2-enoyl-CoA + bicarbonate | intracellular | 6.4.1.4 | BCG_2522c | -
3-Hydroxyisopentyl-CoA hydro-lyase | H2O + 3-methylbut-2-enoyl-CoA ⇌ 3-hydroxyisovaleryl-CoA | intracellular | 4.2.1.17 | BCG_0495c or BCG_0679c or BCG_0722 or BCG_0724 or BCG_0912 or BCG_0957 or BCG_1025c or BCG_1128c or BCG_1129c or BCG_1203c or BCG_1204c or BCG_1533 or BCG_1974c or BCG_2504 or BCG_2692 or BCG_2851 or BCG_3063c or BCG_3445 or BCG_3579 or BCG_3614 or BCG_3836 | -
3-methylbutanoyl-CoA:(acceptor) 2,3-oxidoreductase | H(+) + isovaleryl-CoA + FAD ⇌ H(+) + FADH2 + 3-methylbut-2-enoyl-CoA | intracellular | 1.3.8.4, 1.3.8.7, 1.3.99.10, 1.3.99.3 | BCG_0165c or BCG_0190c or BCG_0268 or BCG_1029c or BCG_3163 | -
(S)-Methylmalonate semialdehyde:NAD+ oxidoreductase (CoA-propanoylating) | CoA + NAD(+) + (S)-methylmalonate semialdehyde ⇌ NADH(2-) + CO(2) + propionyl-CoA(4-) | intracellular | 1.2.1.27 | BCG_0804c | -
R07603 | 2 H(+) + (S)-3-methyl-2-oxovalerate + Thiamine diphosphate ⇌ CO(2) + 2-Methyl-1-hydroxybutyl-TPP | intracellular | 1.2.4.4 | BCG_0502 or BCG_0848c or BCG_3368c | -
R07604 | H(+) + [Dihydrolipoyllysine-residue (2-methylpropanoyl)transferase] S-(2-methylbutanoyl)dihydrolipoyllysine + Thiamine diphosphate ⇌ 2-Methyl-1-hydroxybutyl-TPP + Enzyme N6-(lipoyl)lysine | intracellular | 1.2.4.4 | BCG_0502 or BCG_0848c or BCG_3368c | -
enzyme N6-(dihydrolipoyl)lysine:NAD+ oxidoreductase | H(+) + NADH(2-) + Enzyme N6-(lipoyl)lysine ⇌ dihydrolipoylprotein + NAD(+) | intracellular | 1.8.1.4 | BCG_0502 or BCG_0848c or BCG_3368c or BCG_2231 or BCG_2474c or BCG_2475c or BCG_0895 or BCG_2258 or BCG_2515c or BCG_2516c or BCG_2517c | -
(S)-2-methylbutanoyl-CoA:enzyme N6-(dihydrolipoyl)lysine S-(2-methylbutanoyl)transferase | dihydrolipoylprotein + 2-methylbutanoyl-CoA ⇌ CoA + [Dihydrolipoyllysine-residue (2-methylpropanoyl)transferase] S-(2-methylbutanoyl)dihydrolipoyllysine | intracellular | 2.3.1.168 | BCG_0502 or BCG_0848c or BCG_3368c | -
3-Hydroxy-2-methylpropanoate:NAD+ oxidoreductase | 3-hydroxy-2-isobutyrate + NAD(+) ⇌ H(+) + NADH(2-) + (S)-methylmalonate semialdehyde | intracellular | 1.1.1.31, 1.1.1.35 | BCG_0912 or BCG_0802c or MetaCyc_GJW7_812_MONOMER | -
(S)-Methylmalonate semialdehyde:NAD+ oxidoreductase | H2O + NAD(+) + (S)-methylmalonate semialdehyde ⇌ 2 H(+) + NADH(2-) + methylmalonate(2-) | intracellular | 1.2.1.3 | BCG_0183 or BCG_0259c or BCG_0498 or BCG_0820 or BCG_2880c or BCG_3322 or BCG_3358 | -
(2S,3S)-3-hydroxy-2-methylbutanoyl-CoA:NAD+ oxidoreductase | H(+) + NADH(2-) + 2-methylacetoacetyl-CoA(4-) ⇌ (2S,3S)-3-hydroxy-2-methylbutanoyl-CoA(4-) + NAD(+) | intracellular | 1.1.1.178, 1.1.1.35 | BCG_0912 | -
(2S,3S)-3-Hydroxy-2-methylbutanoyl-CoA hydro-liase | H2O + 2-methylbut-2-enoyl-CoA ⇌ (2S,3S)-3-hydroxy-2-methylbutanoyl-CoA(4-) | intracellular | 4.2.1.17 | BCG_0495c or BCG_0679c or BCG_0722 or BCG_0724 or BCG_0912 or BCG_0957 or BCG_1025c or BCG_1128c or BCG_1129c or BCG_1203c or BCG_1204c or BCG_1533 or BCG_1974c or BCG_2504 or BCG_2692 or BCG_2851 or BCG_3063c or BCG_3445 or BCG_3579 or BCG_3614 or BCG_3836 | -
L-leucine:NAD+ oxidoreductase (deaminating) | H(+) + NADH(2-) + NH4(+) + 4-methyl-2-oxopentanoate ⇌ L-leucine zwitterion + H2O + NAD(+) | intracellular | 1.4.1.9 | BCG_2226c | -
L-Leucine:2-oxoglutarate aminotransferase | 4-methyl-2-oxopentanoate + L-glutamate ⇌ L-leucine zwitterion + 2-oxoglutarate | intracellular | 2.6.1.42, 2.6.1.6, 2.6.1.67 | BCG_2226c or MetaCyc_GJW7_2253_MONOMER | -
L-Valine:2-oxoglutarate aminotransferase | 3-methyl-2-oxobutanoate + L-glutamate ⇌ L-valine zwitterion + 2-oxoglutarate | intracellular | 2.6.1.42, 2.6.1.6 | BCG_2226c or BCG_0376c or MetaCyc_GJW7_2253_MONOMER | -
L-Isoleucine:2-oxoglutarate aminotransferase | 2-oxoglutarate + L-isoleucine zwitterion ⇌ (S)-3-methyl-2-oxovalerate + L-glutamate | intracellular | 2.6.1.42, 2.6.1.67 | BCG_2226c or MetaCyc_GJW7_2253_MONOMER | -
L-Isoleucine:oxygen oxidoreductase (deaminating) | H2O + L-isoleucine zwitterion + dioxygen ⇌ NH4(+) + hydrogen peroxide + (S)-3-methyl-2-oxovalerate | intracellular | 1.4.3.2 | BCG_2226c | -
L-Valine:NAD+ oxidoreductase(deaminating) | H(+) + NADH(2-) + NH4(+) + 3-methyl-2-oxobutanoate ⇌ L-valine zwitterion + H2O + NAD(+) | intracellular | 1.4.1.23, 1.4.1.9 | BCG_0376c or BCG_2226c | -
L-3-amino-isobutanoate:2-oxoglutarate aminotransferase | 2-oxoglutarate + (S)-3-aminoisobutyric acid zwitterion ⇌ L-glutamate + (S)-methylmalonate semialdehyde | intracellular | 2.6.1.22 | BCG_2612 | -
(R)-Methylmalonyl-CoA CoA-carbonylmutase | succinyl-CoA(5-) ⇌ (R)-methylmalonyl-CoA(5-) | intracellular | 5.4.99.2 | BCG_1555 or BCG_1556 | -
(S)-3-Hydroxyisobutyryl-CoA hydro-lyase | H2O + methacrylyl-CoA ⇌ (S)-3-hydroxyisobutyryl-CoA | intracellular | 4.2.1.17 | BCG_0495c or BCG_0679c or BCG_0722 or BCG_0724 or BCG_0912 or BCG_0957 or BCG_1025c or BCG_1128c or BCG_1129c or BCG_1203c or BCG_1204c or BCG_1533 or BCG_1974c or BCG_2504 or BCG_2692 or BCG_2851 or BCG_3063c or BCG_3445 or BCG_3579 or BCG_3614 or BCG_3836 | -
2-methylpropanoyl-CoA:(acceptor) 2,3-oxidoreductase | AH2 + methacrylyl-CoA ⇌ isobutyryl-CoA + an oxidized electron acceptor | intracellular | 1.3.8.1, 1.3.8.7, 1.3.99.-, 1.3.99.12 | BCG_0165c or BCG_0190c or BCG_0268 or BCG_1029c or BCG_3163 | -
(S)-2-methylbutanoyl-CoA:acceptor 2,3-oxidoreductase | AH2 + 2-methylbut-2-enoyl-CoA ⇌ 2-methylbutanoyl-CoA + an oxidized electron acceptor | intracellular | 1.3.8.1, 1.3.8.7, 1.3.99.12, 1.3.99.2, 1.3.99.3 | BCG_0165c or BCG_0190c or BCG_0268 or BCG_1029c or BCG_3163 | -

Subsystem: Valine, leucine and isoleucine degradation